# Cardiolipin Biosynthesis CL(i-12:0/i-14:0/i-20:0/i-13:0) (SMP0051968, PW052876)

Organism: Homo sapiens
Category: Disease

## Description
Cardiolipin (CL) is an important component of the inner mitochondrial membrane where it constitutes about 20% of the total lipid composition. It is essential for the optimal function of numerous enzymes that are involved in mitochondrial energy metabolism. (Wikipedia) Cardiolipin biosynthesis occurs mainly in the mitochondria, but there also exists an alternative synthesis route for CDP-diacylglycerol that takes place in the endoplasmic reticulum. This second route may supplement this pathway. All membrane-localized enzymes are coloured dark green in the image. First, dihydroxyacetone phosphate (or glycerone phosphate) from glycolysis is used by the cytosolic enzyme glycerol-3-phosphate dehydrogenase [NAD(+)] to synthesize sn-glycerol 3-phosphate. Second, the mitochondrial outer membrane enzyme glycerol-3-phosphate acyltransferase esterifies an acyl-group to the sn-1 position of sn-glycerol 3-phosphate to form 1-acyl-sn-glycerol 3-phosphate (lysophosphatidic acid or LPA). Third, the enzyme 1-acyl-sn-glycerol-3-phosphate acyltransferase converts LPA into phosphatidic acid (PA or 1,2-diacyl-sn-glycerol 3-phosphate) by esterifying an acyl-group to the sn-2 position of the glycerol backbone. PA is then transferred to the inner mitochondrial membrane to continue cardiolipin synthesis. Fourth, magnesium-dependent phosphatidate cytidylyltransferase catalyzes the conversion of PA into CDP-diacylglycerol. Fifth, CDP-diacylglycerol--glycerol-3-phosphate 3-phosphatidyltransferase synthesizes phosphatidylglycerophosphate (PGP). Sixth, phosphatidylglycerophosphatase and protein-tyrosine phosphatase dephosphorylates PGP to form phosphatidylglycerol (PG). Last, cardiolipin synthase catalyzes the synthesis of cardiolipin by transferring a phosphatidyl group from a second CDP-diacylglycerol to PG. It requires a divalent metal cation cofactor. Newly synthesized cardiolipins undergo remodeling, a process carried out by the enzyme tafazzin. A mutated tafazzin gene disrupts this post-synthetic remodeling and causes Barth syndrome (BTHS), an X-linked human disease (PMID: 16973164). BTHS patients seem to lack acyl specificity and consequently, many potential cardiolipin species can exist (PMID: 16226238).

## Reactions
1. NADH + Dihydroxyacetone phosphate + Hydrogen Ion => NAD + Glycerol 3-phosphate; enzyme: Glycerol-3-phosphate dehydrogenase [NAD(+)], cytoplasmic (GPD1)
2. Isododecanoyl-CoA + Glycerol 3-phosphate => Coenzyme A + LPA(i-12:0/0:0); enzyme: Glycerol-3-phosphate acyltransferase 1, mitochondrial (GPAM)
3. LPA(i-12:0/0:0) + Isotetradecanoyl-CoA => Coenzyme A + PA(i-12:0/i-14:0); enzyme: 1-acyl-sn-glycerol-3-phosphate acyltransferase epsilon (AGPAT5)
4. PA(i-12:0/i-14:0) + Cytidine triphosphate => Pyrophosphate + CDP-DG(i-12:0/i-14:0); enzyme: Phosphatidate cytidylyltransferase 2 (CDS2); EC 2.7.7.41
5. Glycerol 3-phosphate + CDP-DG(i-12:0/i-14:0) => Cytidine monophosphate + PGP(i-12:0/i-14:0); enzyme: CDP-diacylglycerol--glycerol-3-phosphate 3-phosphatidyltransferase, mitochondrial (PGS1); EC 2.7.8.5
6. PGP(i-12:0/i-14:0) + Water => PG(i-12:0/i-14:0) + Phosphate; enzyme: Phosphatidylglycerophosphatase and protein-tyrosine phosphatase 1 (PTPMT1)
7. CDP-DG(i-20:0/i-13:0) + PG(i-12:0/i-14:0) => CL(i-12:0/i-14:0/i-20:0/i-13:0) + Cytidine monophosphate; enzyme: Cardiolipin synthase (CRLS1)

## Linked pathways
Glycolysis via Dihydroxyacetone phosphate

## Proteins
Phosphatidate cytidylyltransferase 2 (CDS2, O95674); Cardiolipin synthase (CRLS1, Q9UJA2); CDP-diacylglycerol--glycerol-3-phosphate 3-phosphatidyltransferase, mitochondrial (PGS1, Q32NB8); Glycerol-3-phosphate acyltransferase 1, mitochondrial (GPAM, Q9HCL2); Glycerol-3-phosphate dehydrogenase [NAD(+)], cytoplasmic (GPD1, P21695); Phosphatidylglycerophosphatase and protein-tyrosine phosphatase 1 (PTPMT1, Q8WUK0); 1-acyl-sn-glycerol-3-phosphate acyltransferase epsilon (AGPAT5, Q9NUQ2)

## Metabolites
CDP-DG(i-12:0/i-14:0); CDP-DG(i-20:0/i-13:0); CL(i-12:0/i-14:0/i-20:0/i-13:0); Coenzyme A; Cytidine monophosphate; Cytidine triphosphate; Dihydroxyacetone phosphate; Glycerol 3-phosphate; Hydrogen Ion; Isododecanoyl-CoA; Isotetradecanoyl-CoA; LPA(i-12:0/0:0); NAD; NADH; PA(i-12:0/i-14:0); PG(i-12:0/i-14:0); PGP(i-12:0/i-14:0); Phosphate; Pyrophosphate; Water

## References
PMID 16678169, PMID 21173190, PMID 22409430, PMID 18238778, PMID 16460752, PMID 24549054, PMID 7772607, PMID 14702039, PMID 17974005